Methionine and cysteine metabolism in Salmonella enterica subsp enterica serovar Enteritidis str 638970 15
Subsystem of AGORA2 Salmonella enterica subsp enterica serovar Enteritidis str 638970 15, a genome-scale metabolic model of Salmonella enterica subsp enterica serovar Enteritidis str 638970 15, version 2.01. It holds 20 reactions and 22 genes.

reaction | equation | compartment | EC | gene rule | PMID
Methyltransferase | 5 Methyltetrahydropteroyltri L glutamate + S-Adenosyl-L-homocysteine + H+ <-> S-Adenosyl-L-methionine + Tetrahydropteroyltri L glutamate | cytosol | 2.1.1.- | SEEE7015_RS46340 | -
S-adenosylhomocysteine nucleosidase reversible | S-Adenosyl-L-homocysteine + H2O <-> Adenine + S-Ribosyl-L-homocysteine | cytosol | 3.2.2.9 | SEEE7015_RS45880 and SEEE7015_RS45880 | -
S-ribosylhomocysteine cleavage enzyme | S-Ribosyl-L-homocysteine -> 4,5-dihydroxy-2,3-pentanedione + L-homocysteine | cytosol | 4.4.1.21 | SEEE7015_RS42400 | -
Cystathionine Beta-Synthase | L-homocysteine + L-serine -> L-cystathionine + H2O | cytosol | 4.2.1.22 | 938147.3.613_5.peg or 938147.3.995_7.peg | -
cystathionine b-lyase | L-cystathionine + H2O -> L-homocysteine + Ammonium + Pyruvate | cytosol | 4.4.1.8 | 938147.3.4226_18.peg | -
Methionine Synthase | 5-Methyltetrahydrofolate + L-homocysteine -> H+ + L-methionine + 5,6,7,8-Tetrahydrofolate | cytosol | 2.1.1.13 | 938147.3.1145.peg | -
Methionine Adenosyltransferase | ATP + H2O + L-methionine -> S-Adenosyl-L-methionine + phosphate + Diphosphate | cytosol | 2.5.1.6 | SEEE7015_RS43780 | -
L-methionine-S-oxide reductase, reversible | L-Methionine Sulfoxide + Reduced thioredoxin <-> H2O + L-methionine + Oxidized thioredoxin | cytosol | 1.8.4.13, 1.8.4.14 | SEEE7015_RS39475 | -
cysteine synthase (Thiosulfate) | O-Acetyl-L-serine + Reduced thioredoxin + thiosulfate(2-) <-> Acetate + L-cysteine + H+ + Sulfite + Oxidized thioredoxin | cytosol | 2.5.1.47 | SEEE7015_RS27440 | -
Cysteine Desulfhydrase | L-cysteine + H2O -> Hydrogen sulfide + Ammonium + Pyruvate | cytosol | 4.4.1.1 | SEEE7015_RS44130 | -
cysteine synthase | O-Acetyl-L-serine + Hydrogen sulfide -> Acetate + L-cysteine + H+ | cytosol | 2.5.1.47 | 938147.3.613_5.peg or 938147.3.995_7.peg | -
O-Acetyl-L-homoserine succinate-lyase (adding cysteine) | O-Acetyl-L-homoserine + L-cysteine -> Acetate + L-cystathionine + H+ | cytosol | 2.5.1.48 | 938147.3.2084.peg | -
O-succinylhomoserine lyase reversible | L-cysteine + O-Succinyl-L-homoserine <-> L-cystathionine + H+ + Succinate | cytosol | 4.2.99.9 | SEEE7015_RS34210 | -
O-succinylhomoserine lyase (elimination), reversible | H2O + O-Succinyl-L-homoserine <-> 2-Oxobutanoate + H+ + Ammonium + Succinate | cytosol | 4.2.99.9 | SEEE7015_RS34210 | -
5 methyltetrahydropteroyltriglutamate homocysteine S methyltransferase | 5 Methyltetrahydropteroyltri L glutamate + L-homocysteine -> L-methionine + Tetrahydropteroyltri L glutamate | cytosol | 2.1.1.14 | 938147.3.4695_18.peg | -
homoserine O-succinyltransferase | L-homoserine + Succinyl-CoA -> CoA + O-Succinyl-L-homoserine | cytosol | 2.3.1.46 | 938147.3.1137.peg | -
RE3009C | Phosphoadenosine phosphosulfate + Reduced thioredoxin -> 2 H+ + adenosine 3,5-bismonophosphate(4-) + Sulfite + Oxidized thioredoxin | cytosol | - | unknown gene and SEEE7015_RS43030 | -
Serine acetyltransferase (EC 2.3.1.30) | Acetyl-CoA + L-serine -> O-Acetyl-L-serine + CoA | cytosol | 2.3.1.30 | 938147.3.268_1.peg | -
2-keto-4-methylthiobutyrate transamination | 2-keto-4-methylthiobutyrate + L-glutamate -> 2-Oxoglutarate + L-methionine | cytosol | 2.6.1.5, 2.6.1.57 | SEEE7015_RS28575 | -
L-Serine Ammonia-Lyase Ec:4.3.1.17 | L-serine -> Ammonium + Pyruvate | cytosol | 4.3.1.17 | (SEEE7015_RS35685 or SEEE7015_RS43180 or SEEE7015_RS44520 or SEEE7015_RS32740) and (SEEE7015_RS43180 or SEEE7015_RS44520 or SEEE7015_RS32740 or SEEE7015_RS35685) | -

Genes: SEEE7015_RS46340, SEEE7015_RS45880, SEEE7015_RS44130, 938147.3.613_5.peg, 938147.3.995_7.peg, SEEE7015_RS27440, 938147.3.4226_18.peg, 938147.3.1137.peg, SEEE7015_RS43780, 938147.3.2084.peg, 938147.3.1145.peg, SEEE7015_RS39475, 938147.3.4695_18.peg, SEEE7015_RS43030, SEEE7015_RS42400, 938147.3.268_1.peg, SEEE7015_RS34210, SEEE7015_RS28575, SEEE7015_RS35685, SEEE7015_RS43180, SEEE7015_RS44520, SEEE7015_RS32740